Vitamins and Cofactor Biosynthesis in an organism or community that the file does not name
Subsystem of ModelinRefCondition_fmettrna (SystemsBioinformatics/cbmpy), a genome-scale metabolic model of an organism or community that the file does not name. It holds 4 reactions.
The model file names no subsystems; reactions are grouped by the subsystem or pathway that their identifiers have in BiGG, VMH, KEGG or MetaCyc, so a group may be only a fragment of its pathway.

1. cob(II)yrinic acid a,c-diamide reductase
   NADH + 2 Cob(II)yrinate a,c diamide → H+ + NAD+ + 2 Cob(I)yrinate a,c diamide  (cytosol)

2. phosphopantothenate-cysteine ligase, EC 6.3.2.5
   CTP + L-Cysteine + D-4'-Phosphopantothenate → H+ + Phosphate + CDP + N-((R)-4-Phosphopantothenoyl)-L-cysteine  (cytosol)

3. adenosylcobinamide-phosphate synthase, EC 6.3.1.10
   ATP + Adenosyl cobyrinate hexaamide, Adenosylcobyric acid + D-1-Aminopropan-2-ol O-phosphate → ADP + H+ + Adenosyl cobinamide phosphate + Phosphate  (cytosol)

4. adenosylcobinamide-phosphate synthase, EC 6.3.1.10
   ATP + Adenosyl cobyrinate hexaamide, Adenosylcobyric acid + 1-Aminopropan-2-ol → ADP + H+ + Phosphate + Adenosyl cobinamide  (cytosol)